One subsystem of SRR9205640.asm1 (Gibbons-Lab/2021_microbiome_course_data), a genome-scale metabolic model of an organism or community that the file does not name: 6 reactions and 5 genes.
The model file names no subsystems; reactions are grouped by the subsystem or pathway that their identifiers have in BiGG, VMH, KEGG or MetaCyc, so a group may be only a fragment of its pathway.

1. Arabinose reductase, EC 1.1.1.2, 1.1.1.21
   L-Arabinose + H+ + NADPH ⇌ L Arabinitol + NADP+  (cytosol)
   Genes: k141_4_372

2. Glyoxalate carboligase, EC 4.1.1.47
   2 Glyoxylate + H+ → 2 Hydroxy 3 oxopropanoate + CO2  (cytosol)
   Genes: k141_63_42

3. 2 hydroxy 3 oxopropionate reductase  NAD, EC 1.1.1.60
   (R)-Glycerate + NAD+ ⇌ 2 Hydroxy 3 oxopropanoate + H+ + NADH  (cytosol)

4. Inositol catabolic reactions  lumped
   2-Inosose + ATP → ADP + Dihydroxyacetone phosphate + 2 H+ + Malonate semialdehyde  (cytosol)
   Genes: k141_2_41 and k141_49_5

5. B phosphoglucomutase, EC 5.4.2.6
   Beta D glucose 6 phosphate ⇌ Beta D Glucose 1 phosphate  (cytosol)

6. Succinate dehydrogenase
   FADH2 [cytosol] + 2 H+ [extracellular space] + Menaquinone 7 [cytosol] → FAD [cytosol] + 2 H+ [cytosol] + Menaquinol 7 [cytosol]
   Genes: k141_10_72

Subsystem: Carbohydrates and related molecules